Blochmannia floridanus SEED model (ModelSEED/ProjectNotebooks): Fatty Acid Biosynthesis FASII
Organism: an organism or community that the file does not name
33 reactions and 13 genes.

1. (3R)-3-Hydroxydecanoyl-[acyl-carrier-protein]:NADP+ oxidoreductase, EC 1.1.1.100
   NADP + (R)-3-Hydroxydecanoyl-[acyl-carrier protein] ⇌ NADPH + H+ + 3-oxodecanoyl-acp  (cytosol)
   Genes: peg.384

2. (3R)-3-Hydroxybutanoyl-[acyl-carrier-protein] hydro-lyase, EC 2.3.1.85
   (R)-3-Hydroxydecanoyl-[acyl-carrier protein] ⇌ H2O + (2E)-Decenoyl-[acp]  (cytosol)
   Genes: peg.267 or peg.396

3. Decanoyl-[acyl-carrier protein]:malonyl-CoA, EC 1.3.1.9
   NADH + H+ + (2E)-Decenoyl-[acp] → NAD + Decanoyl-ACP  (cytosol)
   Genes: peg.400

4. Decanoyl-[acyl-carrier protein]:malonyl-[acyl-carrier-protein], EC 2.3.1.41
   H+ + Decanoyl-ACP + Malonyl-acyl-carrierprotein- → CO2 + 3-oxododecanoyl-acp + ACP  (cytosol)
   Genes: peg.386 or peg.471

5. (3R)-3-Hydroxydodecanoyl-[acyl-carrier-protein]:NADP+ oxidoreductase, EC 1.1.1.100
   NADP + D-3-Hydroxydodecanoyl-[acp] ⇌ NADPH + H+ + 3-oxododecanoyl-acp  (cytosol)
   Genes: peg.384

6. CoA:apo-[acyl-carrier-protein] pantetheinephosphotransferase, EC 2.7.8.7
   CoA + apo-ACP ⇌ Adenosine 3-5-bisphosphate + ACP  (cytosol)
   Genes: peg.508

7. acetyl-CoA:[acyl-carrier-protein] S-acetyltransferase, EC 2.3.1.38
   Acetyl-CoA + ACP ⇌ CoA + Acetyl-ACP  (cytosol)
   Genes: peg.386

8. Acyl-[acyl-carrier-protein]:malonyl-[acyl-carrier-protein], EC 2.3.1.41
   H+ + Malonyl-acyl-carrierprotein- + Acetyl-ACP → CO2 + Acetoacetyl-ACP + ACP  (cytosol)
   Genes: peg.386 or peg.471

9. (3R)-3-Hydroxybutanoyl-[acyl-carrier protein]:NADP+ oxidoreductase, EC 1.1.1.100
   NADP + (R)-3-Hydroxybutanoyl-[acyl-carrier protein] ⇌ NADPH + H+ + Acetoacetyl-ACP  (cytosol)
   Genes: peg.384

10. malonyl-ACP:[acyl-carrier-protein] transferase, EC 2.3.1.0
   Malonyl-CoA + ACP ⇌ CoA + Malonyl-acyl-carrierprotein-  (cytosol)
   Genes: peg.385

11. butyryl-[acyl-carrier protein]:malonyl-[acyl-carrier-protein], EC 2.3.1.41
   H+ + Butyryl-ACP + Malonyl-acyl-carrierprotein- → CO2 + 3-Oxohexanoyl-[acp] + ACP  (cytosol)
   Genes: peg.386 or peg.471

12. (3R)-3-Hydroxyhexanoyl-[acyl-carrier-protein]:NADP+ oxidoreductase, EC 1.1.1.100
   NADP + D-3-Hydroxyhexanoyl-[acp] ⇌ NADPH + H+ + 3-Oxohexanoyl-[acp]  (cytosol)
   Genes: peg.384

13. Tetradecanoyl-[acyl-carrier protein]:malonyl-[acyl-carrier-protein], EC 2.3.1.41
   H+ + Myristoyl-ACP + Malonyl-acyl-carrierprotein- → CO2 + 3-oxohexadecanoyl-acp + ACP  (cytosol)
   Genes: peg.386 or peg.471

14. (3R)-3-Hydroxypalmitoyl-[acyl-carrier-protein]:NADP+ oxidoreductase, EC 1.1.1.100
   NADP + R-3-hydroxypalmitoyl-acyl-carrierprotein- ⇌ NADPH + H+ + 3-oxohexadecanoyl-acp  (cytosol)
   Genes: peg.384

15. hexanoyl-[acyl-carrier protein]:malonyl-[acyl-carrier-protein], EC 2.3.1.41
   H+ + Hexanoyl-ACP + Malonyl-acyl-carrierprotein- → CO2 + 3-oxooctanoyl-acp + ACP  (cytosol)
   Genes: peg.386 or peg.471

16. (3R)-3-Hydroxyoctanoyl-[acyl-carrier-protein]:NADP+ oxidoreductase, EC 1.1.1.100
   NADP + (R)-3-Hydroxyoctanoyl-[acyl-carrier protein] ⇌ NADPH + H+ + 3-oxooctanoyl-acp  (cytosol)
   Genes: peg.384

17. dodecanoyl-[acyl-carrier-protein]:malonyl-[acyl-carrier-protein], EC 2.3.1.41
   H+ + Dodecanoyl-ACP + Malonyl-acyl-carrierprotein- → CO2 + 3-oxotetradecanoyl-acp + ACP  (cytosol)
   Genes: peg.386 or peg.471

18. (3R)-3-Hydroxytetradecanoyl-[acyl-carrier-protein]:NADP+, EC 1.1.1.100
   NADP + HMA ⇌ NADPH + H+ + 3-oxotetradecanoyl-acp  (cytosol)
   Genes: peg.384

19. Octanoyl-[acyl-carrier protein]:malonyl-[acyl-carrier-protein], EC 2.3.1.41
   H+ + Octanoyl-ACP + Malonyl-acyl-carrierprotein- → CO2 + 3-oxodecanoyl-acp + ACP  (cytosol)
   Genes: peg.386 or peg.471

20. (3R)-3-Hydroxybutanoyl-[acyl-carrier-protein] hydro-lyase, EC 2.3.1.85
   D-3-Hydroxyhexanoyl-[acp] ⇌ H2O + (2E)-Hexenoyl-[acp]  (cytosol)
   Genes: peg.267 or peg.396

21. Hexanoyl-[acyl-carrier protein]:malonyl-CoA, EC 1.3.1.9
   NADH + H+ + (2E)-Hexenoyl-[acp] → NAD + Hexanoyl-ACP  (cytosol)
   Genes: peg.400

22. (3R)-3-Hydroxypalmitoyl-[acyl-carrier-protein] hydro-lyase, EC 2.3.1.85
   R-3-hydroxypalmitoyl-acyl-carrierprotein- ⇌ H2O + (2E)-Hexadecenoyl-[acp]  (cytosol)
   Genes: peg.267 or peg.396

23. Hexadecanoyl-[acyl-carrier protein]:malonyl-CoA, EC 1.3.1.9
   NADH + H+ + (2E)-Hexadecenoyl-[acp] → NAD + hexadecanoyl-acp  (cytosol)
   Genes: peg.400

24. (3R)-3-Hydroxybutanoyl-[acyl-carrier-protein] hydro-lyase, EC 4.2.1.58
   (R)-3-Hydroxybutanoyl-[acyl-carrier protein] ⇌ H2O + But-2-enoyl-[acyl-carrier protein]  (cytosol)
   Genes: peg.267 or peg.396

25. Butyryl-[acyl-carrier protein]:malonyl-CoA, EC 1.3.1.9
   NADH + H+ + But-2-enoyl-[acyl-carrier protein] → NAD + Butyryl-ACP  (cytosol)
   Genes: peg.400

26. (3R)-3-Hydroxypalmitoyl-[acyl-carrier-protein] hydro-lyase, EC 2.3.1.85
   HMA ⇌ H2O + (2E)-Tetradecenoyl-[acp]  (cytosol)
   Genes: peg.267 or peg.396

27. Tetradecanoyl-[acyl-carrier protein]:malonyl-CoA, EC 1.3.1.9
   NADH + H+ + (2E)-Tetradecenoyl-[acp] → NAD + Myristoyl-ACP  (cytosol)
   Genes: peg.400

28. (3R)-3-Hydroxybutanoyl-[acyl-carrier-protein] hydro-lyase, EC 2.3.1.85
   (R)-3-Hydroxyoctanoyl-[acyl-carrier protein] ⇌ H2O + (2E)-Octenoyl-[acp]  (cytosol)
   Genes: peg.267 or peg.396

29. Octanoyl-[acyl-carrier protein]:malonyl-CoA, EC 1.3.1.9
   NADH + H+ + (2E)-Octenoyl-[acp] → NAD + Octanoyl-ACP  (cytosol)
   Genes: peg.400

30. (3R)-3-Hydroxybutanoyl-[acyl-carrier-protein] hydro-lyase, EC 2.3.1.85
   D-3-Hydroxydodecanoyl-[acp] ⇌ H2O + (2E)-Dodecenoyl-[acp]  (cytosol)
   Genes: peg.267 or peg.396

31. Dodecanoyl-[acyl-carrier protein]:malonyl-CoA, EC 1.3.1.9
   NADH + H+ + (2E)-Dodecenoyl-[acp] → NAD + Dodecanoyl-ACP  (cytosol)
   Genes: peg.400

32. Acetyl-CoA:carbon-dioxide ligase (ADP-forming), EC 6.4.1.2
   Acetyl-CoA + Carboxybiotin-carboxyl-carrier protein ⇌ Malonyl-CoA + Holo-[carboxylase]  (cytosol)
   Genes: peg.272 and peg.468

33. biotin-carboxyl-carrier-protein:carbon-dioxide ligase (ADP-forming), EC 6.3.4.14
   ATP + H2CO3 + Holo-[carboxylase] ⇌ ADP + Phosphate + H+ + Carboxybiotin-carboxyl-carrier protein  (cytosol)
   Genes: peg.175 and peg.276 and peg.277